One subsystem of SRR9219822.asm1 (Gibbons-Lab/2021_microbiome_course_data), a genome-scale metabolic model of an organism or community that the file does not name: 3 reactions and 5 genes.
The model file names no subsystems; reactions are grouped by the subsystem or pathway that their identifiers have in BiGG, VMH, KEGG or MetaCyc, so a group may be only a fragment of its pathway.

1. Cellulose synthase  UDP forming
   H2O [cytosol] + 4 UDPglucose [cytosol] => Cellulose (n=4 repeating units) [periplasm] + 4 H+ [cytosol] + 4 UDP [cytosol]
   Genes: k141_316_10 and k141_316_12 and k141_316_13

2. Endo 1 4 D glucanase cellolose
   Cellulose (n=4 repeating units) + H2O => 2 Cellobiose  (periplasm)
   Genes: k141_316_11

3. Beta glucosidase  periplasmic
   Cellobiose + H2O => 2 D-Glucose  (periplasm)
   Genes: k141_72_17

Subsystem: Cell Envelope Biosynthesis, Cellulose Metabolism